One subsystem of modelKMX_SOD (edkerk/pcSecYeastSpecies), a genome-scale metabolic model of an organism or community that the file does not name: 21468 reactions and 269 genes (part 32 of 97).
The model file names no subsystems; reactions are grouped by the subsystem or pathway that their identifiers have in BiGG, VMH, KEGG or MetaCyc, so a group may be only a fragment of its pathway.

4759. KLMA_80225_OG_M1_s_COPII_normal_ERGL1A_sec_Sec12p_Sar1p_Sec23p_Sec24p_Erv29p_Bet1p_Bos1p_complex Pre budding complex forming for soluble proteins
   H2O[endoplasmic reticulum] + GTP [endoplasmic reticulum] + KLMA_80225_OG_M1 [endoplasmic reticulum] => H+[endoplasmic reticulum] + GDP [endoplasmic reticulum] + phosphate [endoplasmic reticulum] + KLMA_80225_OG_M1_COP_coated [endoplasmic reticulum]

4760. KLMA_80225_OG_M1_COPII_common_ERGLA_Sec12p_Sar1p_Sec23p_Sec24p_Erv29p COPII formation
   KLMA_80225_OG_M1_COP_coated [endoplasmic reticulum] => KLMA 80225 OG M1 COP coated [cytoplasm]

4761. KLMA_80225_OG_M1_COPII_common_ERGLA_Ypt1p_Uso1p_bug1p_Bet3p_Bet5p_Trs20p_Trs23p_Trs31p_Trs33p COPII fusion
   H2O [cytoplasm] + GTP [cytoplasm] + KLMA 80225 OG M1 COP coated [cytoplasm] => H+ [cytoplasm] + phosphate [cytoplasm] + GDP [cytoplasm] + KLMA 80225 OG M1[Golgi] [Golgi]

4762. KLMA_80229_ERNG_FLI_NG_Cwh41p_complex ER Glycan trimming I
   H2O[endoplasmic reticulum] + KLMA_80229_G3M9 [endoplasmic reticulum] => D-glucose[endoplasmic reticulum] + KLMA_80229_G2M9 [endoplasmic reticulum]

4763. KLMA_80229_ERNG_FLII_NG_Rot2p_complex ER Glycan trimming II
   H2O[endoplasmic reticulum] + KLMA_80229_G2M9 [endoplasmic reticulum] => D-glucose[endoplasmic reticulum] + KLMA_80229_G1M9 [endoplasmic reticulum]

4764. KLMA_80229_ERNG_FLIII_NG_Rot2p_complex ER Glycan trimming III
   H2O[endoplasmic reticulum] + KLMA_80229_G1M9 [endoplasmic reticulum] => D-glucose[endoplasmic reticulum] + KLMA_80229_M9 [endoplasmic reticulum]

4765. KLMA_80229_ERNG_FLIV_NG_Mns1p_complex ER demanosylation I
   H2O[endoplasmic reticulum] + KLMA_80229_M9 [endoplasmic reticulum] => D-mannose [endoplasmic reticulum] + KLMA_80229_M8 [endoplasmic reticulum]

4766. KLMA_80229_M8_COPII_TransM_ERGL1B_sec_Sec12p_Sar1p_Sec23p_Sec24p_Bet1p_Bos1p_complex Pre budding complex forming for soluble proteins
   H2O[endoplasmic reticulum] + GTP [endoplasmic reticulum] + KLMA_80229_M8 [endoplasmic reticulum] => H+[endoplasmic reticulum] + GDP [endoplasmic reticulum] + phosphate [endoplasmic reticulum] + KLMA_80229_M8_COP_coated [endoplasmic reticulum]

4767. KLMA_80229_M8_COPII_common_ERGLA_Sec12p_Sar1p_Sec23p_Sec24p_Erv29p COPII formation
   KLMA_80229_M8_COP_coated [endoplasmic reticulum] => KLMA 80229 M8 COP coated [cytoplasm]

4768. KLMA_80229_M8_COPII_common_ERGLA_Ypt1p_Uso1p_bug1p_Bet3p_Bet5p_Trs20p_Trs23p_Trs31p_Trs33p COPII fusion
   H2O [cytoplasm] + GTP [cytoplasm] + KLMA 80229 M8 COP coated [cytoplasm] => H+ [cytoplasm] + phosphate [cytoplasm] + GDP [cytoplasm] + KLMA 80229 M8[Golgi] [Golgi]

4769. KLMA 80229 M9 ERAD misfold sec Kar2p complex
   3 H2O[endoplasmic reticulum] + 3 ATP [endoplasmic reticulum] + KLMA_80229_M9 [endoplasmic reticulum] => 3 H+[endoplasmic reticulum] + 3 phosphate [endoplasmic reticulum] + 3 ADP [endoplasmic reticulum] + KLMA_80229_M9_misf [endoplasmic reticulum]

4770. KLMA_80229_M9_ER demanosylation_s_ERAD3A_sec_Mns1p_complex
   H2O[endoplasmic reticulum] + KLMA_80229_M9_misf_G1 [endoplasmic reticulum] => D-mannose [endoplasmic reticulum] + KLMA_80229_M9_misf_G2 [endoplasmic reticulum]

4771. KLMA_80229_M9_ERNG_FL_NG_Htm1p_Pdi1P complex ER demanosylation
   H2O[endoplasmic reticulum] + KLMA_80229_M9_misf_G2 [endoplasmic reticulum] => D-mannose [endoplasmic reticulum] + KLMA_80229_M9_misf_G3 [endoplasmic reticulum]

4772. KLMA 80229 M9 cycle accumulation sec acc kar2p complex
   30 H2O[endoplasmic reticulum] + 30 ATP [endoplasmic reticulum] + KLMA_80229_M9_misf2 [endoplasmic reticulum] => 30 H+[endoplasmic reticulum] + 30 phosphate [endoplasmic reticulum] + 30 ADP [endoplasmic reticulum] + KLMA_80229_M9_misfolding_acc [endoplasmic reticulum]

4773. KLMA_80235_GPI_removal of the unsaturated acyl chain at the sn-2 position of diacylglycerol to form lyso-GPI_Per1p
   H2O[endoplasmic reticulum] + KLMA_80235_GPI_G2 [endoplasmic reticulum] => oleate [endoplasmic reticulum] + KLMA_80235_GPI_G3 [endoplasmic reticulum]

4774. KLMA 80235 GPI G6 GPImisfoldII
   H2O[endoplasmic reticulum] + KLMA_80235_GPI_G6_misf_G3 [endoplasmic reticulum] => 6-O-2-O-alpha-D-mannosyl-(1-2)-{alpha-D-mannosyl-2-O-((2-aminoethyl)phosphoryl)-(1-2)-alpha-D-mannosyl-(1-6)-2-O-((2-aminoethyl)phosphoryl)-alpha-D-mannosyl-(1-4)-alpha-D-glucosaminyl}-O-inositol-P-ceramide C (C26) [endoplasmic reticulum] + KLMA_80235_GPI_G6_misf_G4 [endoplasmic reticulum]

4775. KLMA 80235 GPI G6 cycle accumulation sec acc kar2p complex
   70 H2O[endoplasmic reticulum] + 70 ATP [endoplasmic reticulum] + KLMA_80235_GPI_G6_misf2 [endoplasmic reticulum] => 70 H+[endoplasmic reticulum] + 70 phosphate [endoplasmic reticulum] + 70 ADP [endoplasmic reticulum] + KLMA_80235_GPI_G6_misfolding_acc [endoplasmic reticulum]

4776. KLMA 80238 ERAD misfold sec Kar2p complex
   7 H2O[endoplasmic reticulum] + 7 ATP [endoplasmic reticulum] + KLMA_80238 [endoplasmic reticulum] => 7 H+[endoplasmic reticulum] + 7 phosphate [endoplasmic reticulum] + 7 ADP [endoplasmic reticulum] + KLMA_80238_misf [endoplasmic reticulum]

4777. KLMA 80238 cycle accumulation sec acc kar2p complex
   70 H2O[endoplasmic reticulum] + 70 ATP [endoplasmic reticulum] + KLMA_80238_misf2 [endoplasmic reticulum] => 70 H+[endoplasmic reticulum] + 70 phosphate [endoplasmic reticulum] + 70 ADP [endoplasmic reticulum] + KLMA_80238_misfolding_acc [endoplasmic reticulum]

4778. KLMA_80238_s_COPII_normal_ERGL1A_sec_Sec12p_Sar1p_Sec23p_Sec24p_Erv29p_Bet1p_Bos1p_complex Pre budding complex forming for soluble proteins
   H2O[endoplasmic reticulum] + GTP [endoplasmic reticulum] + KLMA_80238 [endoplasmic reticulum] => H+[endoplasmic reticulum] + GDP [endoplasmic reticulum] + phosphate [endoplasmic reticulum] + KLMA_80238_COP_coated [endoplasmic reticulum]

4779. KLMA_80238_COPII_common_ERGLA_Sec12p_Sar1p_Sec23p_Sec24p_Erv29p COPII formation
   KLMA_80238_COP_coated [endoplasmic reticulum] => KLMA 80238 COP coated [cytoplasm]

4780. KLMA_80238_COPII_common_ERGLA_Ypt1p_Uso1p_bug1p_Bet3p_Bet5p_Trs20p_Trs23p_Trs31p_Trs33p COPII fusion
   H2O [cytoplasm] + GTP [cytoplasm] + KLMA 80238 COP coated [cytoplasm] => H+ [cytoplasm] + phosphate [cytoplasm] + GDP [cytoplasm] + KLMA_80238[Golgi] [Golgi]

4781. KLMA 80273 ERAD misfold sec Kar2p complex
   14 H2O[endoplasmic reticulum] + 14 ATP [endoplasmic reticulum] + KLMA_80273 [endoplasmic reticulum] => 14 H+[endoplasmic reticulum] + 14 phosphate [endoplasmic reticulum] + 14 ADP [endoplasmic reticulum] + KLMA_80273_misf [endoplasmic reticulum]

4782. KLMA 80273 cycle accumulation sec acc kar2p complex
   140 H2O[endoplasmic reticulum] + 140 ATP [endoplasmic reticulum] + KLMA_80273_misf2 [endoplasmic reticulum] => 140 H+[endoplasmic reticulum] + 140 phosphate [endoplasmic reticulum] + 140 ADP [endoplasmic reticulum] + KLMA_80273_misfolding_acc [endoplasmic reticulum]

4783. KLMA_80273_COPII_TransM_ERGL1B_sec_Sec12p_Sar1p_Sec23p_Sec24p_Bet1p_Bos1p_complex Pre budding complex forming for soluble proteins
   H2O[endoplasmic reticulum] + GTP [endoplasmic reticulum] + KLMA_80273 [endoplasmic reticulum] => H+[endoplasmic reticulum] + GDP [endoplasmic reticulum] + phosphate [endoplasmic reticulum] + KLMA_80273_COP_coated [endoplasmic reticulum]

4784. KLMA_80273_COPII_common_ERGLA_Sec12p_Sar1p_Sec23p_Sec24p_Erv29p COPII formation
   KLMA_80273_COP_coated [endoplasmic reticulum] => KLMA 80273 COP coated [cytoplasm]

4785. KLMA_80273_COPII_common_ERGLA_Ypt1p_Uso1p_bug1p_Bet3p_Bet5p_Trs20p_Trs23p_Trs31p_Trs33p COPII fusion
   H2O [cytoplasm] + GTP [cytoplasm] + KLMA 80273 COP coated [cytoplasm] => H+ [cytoplasm] + phosphate [cytoplasm] + GDP [cytoplasm] + KLMA_80273[Golgi] [Golgi]

4786. KLMA_80276_ERNG_FLI_NG_Cwh41p_complex ER Glycan trimming I
   3 H2O[endoplasmic reticulum] + KLMA_80276_G3M9 [endoplasmic reticulum] => 3 D-glucose[endoplasmic reticulum] + KLMA_80276_G2M9 [endoplasmic reticulum]

4787. KLMA_80276_ERNG_FLII_NG_Rot2p_complex ER Glycan trimming II
   3 H2O[endoplasmic reticulum] + KLMA_80276_G2M9 [endoplasmic reticulum] => 3 D-glucose[endoplasmic reticulum] + KLMA_80276_G1M9 [endoplasmic reticulum]

4788. KLMA_80276_ERNG_FLIII_NG_Rot2p_complex ER Glycan trimming III
   3 H2O[endoplasmic reticulum] + KLMA_80276_G1M9 [endoplasmic reticulum] => 3 D-glucose[endoplasmic reticulum] + KLMA_80276_M9 [endoplasmic reticulum]

4789. KLMA_80276_ERNG_FLIV_NG_Mns1p_complex ER demanosylation I
   3 H2O[endoplasmic reticulum] + KLMA_80276_M9 [endoplasmic reticulum] => 3 D-mannose [endoplasmic reticulum] + KLMA_80276_M8 [endoplasmic reticulum]

4790. KLMA_80276_M8_COPII_TransM_ERGL1B_sec_Sec12p_Sar1p_Sec23p_Sec24p_Bet1p_Bos1p_complex Pre budding complex forming for soluble proteins
   H2O[endoplasmic reticulum] + GTP [endoplasmic reticulum] + KLMA_80276_M8 [endoplasmic reticulum] => H+[endoplasmic reticulum] + GDP [endoplasmic reticulum] + phosphate [endoplasmic reticulum] + KLMA_80276_M8_COP_coated [endoplasmic reticulum]

4791. KLMA_80276_M8_COPII_common_ERGLA_Sec12p_Sar1p_Sec23p_Sec24p_Erv29p COPII formation
   KLMA_80276_M8_COP_coated [endoplasmic reticulum] => KLMA 80276 M8 COP coated [cytoplasm]

4792. KLMA_80276_M8_COPII_common_ERGLA_Ypt1p_Uso1p_bug1p_Bet3p_Bet5p_Trs20p_Trs23p_Trs31p_Trs33p COPII fusion
   H2O [cytoplasm] + GTP [cytoplasm] + KLMA 80276 M8 COP coated [cytoplasm] => H+ [cytoplasm] + phosphate [cytoplasm] + GDP [cytoplasm] + KLMA 80276 M8[Golgi] [Golgi]

4793. KLMA 80276 M9 ERAD misfold sec Kar2p complex
   11 H2O[endoplasmic reticulum] + 11 ATP [endoplasmic reticulum] + KLMA_80276_M9 [endoplasmic reticulum] => 11 H+[endoplasmic reticulum] + 11 phosphate [endoplasmic reticulum] + 11 ADP [endoplasmic reticulum] + KLMA_80276_M9_misf [endoplasmic reticulum]

4794. KLMA_80122_GPI_the luminal part of the protein is attached to a GPI anchor via a phosphoethanolaminethe luminal part of the protein is attached to a GPI anchor via a phosphoethanolamine_GPIR_complex
   6-O-2-O-((2-aminoethyl)phosphoryl)-alpha-D-mannosyl-(1-2)-{alpha-D-mannosyl-2-O-((2-aminoethyl)phosphoryl)-(1-2)-alpha-D-mannosyl-(1-6)-2-O-((2-aminoethyl)phosphoryl)-alpha-D-mannosyl-(1-4)-alpha-D-glucosaminyl}-O-acyl-1-phosphatidyl-1D-myo-inositol [endoplasmic reticulum] + KLMA_80122 [endoplasmic reticulum] => H2O[endoplasmic reticulum] + KLMA_80122_GPI_G1 [endoplasmic reticulum]

4795. KLMA_80122_GPI_removes the acyl chain from the inositol_Bst1p
   KLMA_80122_GPI_G1 [endoplasmic reticulum] => palmitate [endoplasmic reticulum membrane] + KLMA_80122_GPI_G2 [endoplasmic reticulum]

4796. KLMA_80276_M9_ER demanosylation_s_ERAD3A_sec_Mns1p_complex
   3 H2O[endoplasmic reticulum] + KLMA_80276_M9_misf_G1 [endoplasmic reticulum] => 3 D-mannose [endoplasmic reticulum] + KLMA_80276_M9_misf_G2 [endoplasmic reticulum]

4797. KLMA_80276_M9_ERNG_FL_NG_Htm1p_Pdi1P complex ER demanosylation
   3 H2O[endoplasmic reticulum] + KLMA_80276_M9_misf_G2 [endoplasmic reticulum] => 3 D-mannose [endoplasmic reticulum] + KLMA_80276_M9_misf_G3 [endoplasmic reticulum]

4798. KLMA 80276 M9 cycle accumulation sec acc kar2p complex
   110 H2O[endoplasmic reticulum] + 110 ATP [endoplasmic reticulum] + KLMA_80276_M9_misf2 [endoplasmic reticulum] => 110 H+[endoplasmic reticulum] + 110 phosphate [endoplasmic reticulum] + 110 ADP [endoplasmic reticulum] + KLMA_80276_M9_misfolding_acc [endoplasmic reticulum]

4799. KLMA_80292_ERNG_FLI_NG_Cwh41p_complex ER Glycan trimming I
   H2O[endoplasmic reticulum] + KLMA_80292_G3M9 [endoplasmic reticulum] => D-glucose[endoplasmic reticulum] + KLMA_80292_G2M9 [endoplasmic reticulum]

4800. KLMA_80292_ERNG_FLII_NG_Rot2p_complex ER Glycan trimming II
   H2O[endoplasmic reticulum] + KLMA_80292_G2M9 [endoplasmic reticulum] => D-glucose[endoplasmic reticulum] + KLMA_80292_G1M9 [endoplasmic reticulum]

4801. KLMA_80292_ERNG_FLIII_NG_Rot2p_complex ER Glycan trimming III
   H2O[endoplasmic reticulum] + KLMA_80292_G1M9 [endoplasmic reticulum] => D-glucose[endoplasmic reticulum] + KLMA_80292_M9 [endoplasmic reticulum]

4802. KLMA_80292_ERNG_FLIV_NG_Mns1p_complex ER demanosylation I
   H2O[endoplasmic reticulum] + KLMA_80292_M9 [endoplasmic reticulum] => D-mannose [endoplasmic reticulum] + KLMA_80292_M8 [endoplasmic reticulum]

4803. KLMA_80292_M8_COPII_TransM_ERGL1B_sec_Sec12p_Sar1p_Sec23p_Sec24p_Bet1p_Bos1p_complex Pre budding complex forming for soluble proteins
   H2O[endoplasmic reticulum] + GTP [endoplasmic reticulum] + KLMA_80292_M8 [endoplasmic reticulum] => H+[endoplasmic reticulum] + GDP [endoplasmic reticulum] + phosphate [endoplasmic reticulum] + KLMA_80292_M8_COP_coated [endoplasmic reticulum]

4804. KLMA_80292_M8_COPII_common_ERGLA_Sec12p_Sar1p_Sec23p_Sec24p_Erv29p COPII formation
   KLMA_80292_M8_COP_coated [endoplasmic reticulum] => KLMA 80292 M8 COP coated [cytoplasm]

4805. KLMA_80292_M8_COPII_common_ERGLA_Ypt1p_Uso1p_bug1p_Bet3p_Bet5p_Trs20p_Trs23p_Trs31p_Trs33p COPII fusion
   H2O [cytoplasm] + GTP [cytoplasm] + KLMA 80292 M8 COP coated [cytoplasm] => H+ [cytoplasm] + phosphate [cytoplasm] + GDP [cytoplasm] + KLMA 80292 M8[Golgi] [Golgi]

4806. KLMA 80292 M9 ERAD misfold sec Kar2p complex
   13 H2O[endoplasmic reticulum] + 13 ATP [endoplasmic reticulum] + KLMA_80292_M9 [endoplasmic reticulum] => 13 H+[endoplasmic reticulum] + 13 phosphate [endoplasmic reticulum] + 13 ADP [endoplasmic reticulum] + KLMA_80292_M9_misf [endoplasmic reticulum]

4807. KLMA_80292_M9_ER demanosylation_s_ERAD3A_sec_Mns1p_complex
   H2O[endoplasmic reticulum] + KLMA_80292_M9_misf_G1 [endoplasmic reticulum] => D-mannose [endoplasmic reticulum] + KLMA_80292_M9_misf_G2 [endoplasmic reticulum]

4808. KLMA_80292_M9_ERNG_FL_NG_Htm1p_Pdi1P complex ER demanosylation
   H2O[endoplasmic reticulum] + KLMA_80292_M9_misf_G2 [endoplasmic reticulum] => D-mannose [endoplasmic reticulum] + KLMA_80292_M9_misf_G3 [endoplasmic reticulum]

4809. KLMA 80292 M9 cycle accumulation sec acc kar2p complex
   130 H2O[endoplasmic reticulum] + 130 ATP [endoplasmic reticulum] + KLMA_80292_M9_misf2 [endoplasmic reticulum] => 130 H+[endoplasmic reticulum] + 130 phosphate [endoplasmic reticulum] + 130 ADP [endoplasmic reticulum] + KLMA_80292_M9_misfolding_acc [endoplasmic reticulum]

4810. KLMA 80322 OG M1 ERAD misfold sec Kar2p complex
   2 H2O[endoplasmic reticulum] + 2 ATP [endoplasmic reticulum] + KLMA_80322_OG_M1 [endoplasmic reticulum] => 2 H+[endoplasmic reticulum] + 2 phosphate [endoplasmic reticulum] + 2 ADP [endoplasmic reticulum] + KLMA_80322_OG_M1_misf [endoplasmic reticulum]

4811. KLMA 80322 OG M1 cycle accumulation sec acc kar2p complex
   20 H2O[endoplasmic reticulum] + 20 ATP [endoplasmic reticulum] + KLMA_80322_OG_M1_misf2 [endoplasmic reticulum] => 20 H+[endoplasmic reticulum] + 20 phosphate [endoplasmic reticulum] + 20 ADP [endoplasmic reticulum] + KLMA_80322_OG_M1_misfolding_acc [endoplasmic reticulum]

4812. KLMA_80322_OG_M1_COPII_TransM_ERGL1B_sec_Sec12p_Sar1p_Sec23p_Sec24p_Bet1p_Bos1p_complex Pre budding complex forming for soluble proteins
   H2O[endoplasmic reticulum] + GTP [endoplasmic reticulum] + KLMA_80322_OG_M1 [endoplasmic reticulum] => H+[endoplasmic reticulum] + GDP [endoplasmic reticulum] + phosphate [endoplasmic reticulum] + KLMA_80322_OG_M1_COP_coated [endoplasmic reticulum]

4813. KLMA_80322_OG_M1_COPII_common_ERGLA_Sec12p_Sar1p_Sec23p_Sec24p_Erv29p COPII formation
   KLMA_80322_OG_M1_COP_coated [endoplasmic reticulum] => KLMA 80322 OG M1 COP coated [cytoplasm]

4814. KLMA_80322_OG_M1_COPII_common_ERGLA_Ypt1p_Uso1p_bug1p_Bet3p_Bet5p_Trs20p_Trs23p_Trs31p_Trs33p COPII fusion
   H2O [cytoplasm] + GTP [cytoplasm] + KLMA 80322 OG M1 COP coated [cytoplasm] => H+ [cytoplasm] + phosphate [cytoplasm] + GDP [cytoplasm] + KLMA 80322 OG M1[Golgi] [Golgi]

4815. KLMA_80337_GPI_removal of the unsaturated acyl chain at the sn-2 position of diacylglycerol to form lyso-GPI_Per1p
   H2O[endoplasmic reticulum] + KLMA_80337_GPI_G2 [endoplasmic reticulum] => oleate [endoplasmic reticulum] + KLMA_80337_GPI_G3 [endoplasmic reticulum]

4816. KLMA 80337 GPI G6 GPImisfoldII
   H2O[endoplasmic reticulum] + KLMA_80337_GPI_G6_misf_G3 [endoplasmic reticulum] => 6-O-2-O-alpha-D-mannosyl-(1-2)-{alpha-D-mannosyl-2-O-((2-aminoethyl)phosphoryl)-(1-2)-alpha-D-mannosyl-(1-6)-2-O-((2-aminoethyl)phosphoryl)-alpha-D-mannosyl-(1-4)-alpha-D-glucosaminyl}-O-inositol-P-ceramide C (C26) [endoplasmic reticulum] + KLMA_80337_GPI_G6_misf_G4 [endoplasmic reticulum]

4817. KLMA 80337 GPI G6 cycle accumulation sec acc kar2p complex
   20 H2O[endoplasmic reticulum] + 20 ATP [endoplasmic reticulum] + KLMA_80337_GPI_G6_misf2 [endoplasmic reticulum] => 20 H+[endoplasmic reticulum] + 20 phosphate [endoplasmic reticulum] + 20 ADP [endoplasmic reticulum] + KLMA_80337_GPI_G6_misfolding_acc [endoplasmic reticulum]

4818. KLMA_80379_ERNG_FLI_NG_Cwh41p_complex ER Glycan trimming I
   H2O[endoplasmic reticulum] + KLMA_80379_G3M9 [endoplasmic reticulum] => D-glucose[endoplasmic reticulum] + KLMA_80379_G2M9 [endoplasmic reticulum]

4819. KLMA_80379_ERNG_FLII_NG_Rot2p_complex ER Glycan trimming II
   H2O[endoplasmic reticulum] + KLMA_80379_G2M9 [endoplasmic reticulum] => D-glucose[endoplasmic reticulum] + KLMA_80379_G1M9 [endoplasmic reticulum]

4820. KLMA_80379_ERNG_FLIII_NG_Rot2p_complex ER Glycan trimming III
   H2O[endoplasmic reticulum] + KLMA_80379_G1M9 [endoplasmic reticulum] => D-glucose[endoplasmic reticulum] + KLMA_80379_M9 [endoplasmic reticulum]

4821. KLMA_80379_ERNG_FLIV_NG_Mns1p_complex ER demanosylation I
   H2O[endoplasmic reticulum] + KLMA_80379_M9 [endoplasmic reticulum] => D-mannose [endoplasmic reticulum] + KLMA_80379_M8 [endoplasmic reticulum]

4822. KLMA_80379_M8_COPII_TransM_ERGL1B_sec_Sec12p_Sar1p_Sec23p_Sec24p_Bet1p_Bos1p_complex Pre budding complex forming for soluble proteins
   H2O[endoplasmic reticulum] + GTP [endoplasmic reticulum] + KLMA_80379_M8 [endoplasmic reticulum] => H+[endoplasmic reticulum] + GDP [endoplasmic reticulum] + phosphate [endoplasmic reticulum] + KLMA_80379_M8_COP_coated [endoplasmic reticulum]

4823. KLMA_80379_M8_COPII_common_ERGLA_Sec12p_Sar1p_Sec23p_Sec24p_Erv29p COPII formation
   KLMA_80379_M8_COP_coated [endoplasmic reticulum] => KLMA 80379 M8 COP coated [cytoplasm]

4824. KLMA_80379_M8_COPII_common_ERGLA_Ypt1p_Uso1p_bug1p_Bet3p_Bet5p_Trs20p_Trs23p_Trs31p_Trs33p COPII fusion
   H2O [cytoplasm] + GTP [cytoplasm] + KLMA 80379 M8 COP coated [cytoplasm] => H+ [cytoplasm] + phosphate [cytoplasm] + GDP [cytoplasm] + KLMA 80379 M8[Golgi] [Golgi]

4825. KLMA 80379 M9 ERAD misfold sec Kar2p complex
   12 H2O[endoplasmic reticulum] + 12 ATP [endoplasmic reticulum] + KLMA_80379_M9 [endoplasmic reticulum] => 12 H+[endoplasmic reticulum] + 12 phosphate [endoplasmic reticulum] + 12 ADP [endoplasmic reticulum] + KLMA_80379_M9_misf [endoplasmic reticulum]

4826. KLMA_80379_M9_ER demanosylation_s_ERAD3A_sec_Mns1p_complex
   H2O[endoplasmic reticulum] + KLMA_80379_M9_misf_G1 [endoplasmic reticulum] => D-mannose [endoplasmic reticulum] + KLMA_80379_M9_misf_G2 [endoplasmic reticulum]

4827. KLMA_80379_M9_ERNG_FL_NG_Htm1p_Pdi1P complex ER demanosylation
   H2O[endoplasmic reticulum] + KLMA_80379_M9_misf_G2 [endoplasmic reticulum] => D-mannose [endoplasmic reticulum] + KLMA_80379_M9_misf_G3 [endoplasmic reticulum]

4828. KLMA 80379 M9 cycle accumulation sec acc kar2p complex
   120 H2O[endoplasmic reticulum] + 120 ATP [endoplasmic reticulum] + KLMA_80379_M9_misf2 [endoplasmic reticulum] => 120 H+[endoplasmic reticulum] + 120 phosphate [endoplasmic reticulum] + 120 ADP [endoplasmic reticulum] + KLMA_80379_M9_misfolding_acc [endoplasmic reticulum]

4829. KLMA 80389 ERAD misfold sec Kar2p complex
   14 H2O[endoplasmic reticulum] + 14 ATP [endoplasmic reticulum] + KLMA_80389 [endoplasmic reticulum] => 14 H+[endoplasmic reticulum] + 14 phosphate [endoplasmic reticulum] + 14 ADP [endoplasmic reticulum] + KLMA_80389_misf [endoplasmic reticulum]

4830. KLMA 80389 cycle accumulation sec acc kar2p complex
   140 H2O[endoplasmic reticulum] + 140 ATP [endoplasmic reticulum] + KLMA_80389_misf2 [endoplasmic reticulum] => 140 H+[endoplasmic reticulum] + 140 phosphate [endoplasmic reticulum] + 140 ADP [endoplasmic reticulum] + KLMA_80389_misfolding_acc [endoplasmic reticulum]

4831. KLMA_80389_COPII_TransM_ERGL1B_sec_Sec12p_Sar1p_Sec23p_Sec24p_Bet1p_Bos1p_complex Pre budding complex forming for soluble proteins
   H2O[endoplasmic reticulum] + GTP [endoplasmic reticulum] + KLMA_80389 [endoplasmic reticulum] => H+[endoplasmic reticulum] + GDP [endoplasmic reticulum] + phosphate [endoplasmic reticulum] + KLMA_80389_COP_coated [endoplasmic reticulum]

4832. KLMA_80389_COPII_common_ERGLA_Sec12p_Sar1p_Sec23p_Sec24p_Erv29p COPII formation
   KLMA_80389_COP_coated [endoplasmic reticulum] => KLMA 80389 COP coated [cytoplasm]

4833. KLMA_80389_COPII_common_ERGLA_Ypt1p_Uso1p_bug1p_Bet3p_Bet5p_Trs20p_Trs23p_Trs31p_Trs33p COPII fusion
   H2O [cytoplasm] + GTP [cytoplasm] + KLMA 80389 COP coated [cytoplasm] => H+ [cytoplasm] + phosphate [cytoplasm] + GDP [cytoplasm] + KLMA_80389[Golgi] [Golgi]

4834. KLMA 80411 ERAD misfold sec Kar2p complex
   14 H2O[endoplasmic reticulum] + 14 ATP [endoplasmic reticulum] + KLMA_80411 [endoplasmic reticulum] => 14 H+[endoplasmic reticulum] + 14 phosphate [endoplasmic reticulum] + 14 ADP [endoplasmic reticulum] + KLMA_80411_misf [endoplasmic reticulum]

4835. KLMA 80411 cycle accumulation sec acc kar2p complex
   140 H2O[endoplasmic reticulum] + 140 ATP [endoplasmic reticulum] + KLMA_80411_misf2 [endoplasmic reticulum] => 140 H+[endoplasmic reticulum] + 140 phosphate [endoplasmic reticulum] + 140 ADP [endoplasmic reticulum] + KLMA_80411_misfolding_acc [endoplasmic reticulum]

4836. KLMA_80411_COPII_TransM_ERGL1B_sec_Sec12p_Sar1p_Sec23p_Sec24p_Bet1p_Bos1p_complex Pre budding complex forming for soluble proteins
   H2O[endoplasmic reticulum] + GTP [endoplasmic reticulum] + KLMA_80411 [endoplasmic reticulum] => H+[endoplasmic reticulum] + GDP [endoplasmic reticulum] + phosphate [endoplasmic reticulum] + KLMA_80411_COP_coated [endoplasmic reticulum]

4837. KLMA_80411_COPII_common_ERGLA_Sec12p_Sar1p_Sec23p_Sec24p_Erv29p COPII formation
   KLMA_80411_COP_coated [endoplasmic reticulum] => KLMA 80411 COP coated [cytoplasm]

4838. KLMA_80411_COPII_common_ERGLA_Ypt1p_Uso1p_bug1p_Bet3p_Bet5p_Trs20p_Trs23p_Trs31p_Trs33p COPII fusion
   H2O [cytoplasm] + GTP [cytoplasm] + KLMA 80411 COP coated [cytoplasm] => H+ [cytoplasm] + phosphate [cytoplasm] + GDP [cytoplasm] + KLMA_80411[Golgi] [Golgi]

4839. KLMA_80415_ERNG_FLI_NG_Cwh41p_complex ER Glycan trimming I
   8 H2O[endoplasmic reticulum] + KLMA_80415_G3M9 [endoplasmic reticulum] => 8 D-glucose[endoplasmic reticulum] + KLMA_80415_G2M9 [endoplasmic reticulum]

4840. KLMA_80415_ERNG_FLII_NG_Rot2p_complex ER Glycan trimming II
   8 H2O[endoplasmic reticulum] + KLMA_80415_G2M9 [endoplasmic reticulum] => 8 D-glucose[endoplasmic reticulum] + KLMA_80415_G1M9 [endoplasmic reticulum]

4841. KLMA_80415_ERNG_FLIII_NG_Rot2p_complex ER Glycan trimming III
   8 H2O[endoplasmic reticulum] + KLMA_80415_G1M9 [endoplasmic reticulum] => 8 D-glucose[endoplasmic reticulum] + KLMA_80415_M9 [endoplasmic reticulum]

4842. KLMA_80415_ERNG_FLIV_NG_Mns1p_complex ER demanosylation I
   8 H2O[endoplasmic reticulum] + KLMA_80415_M9 [endoplasmic reticulum] => 8 D-mannose [endoplasmic reticulum] + KLMA_80415_M8 [endoplasmic reticulum]

4843. KLMA_80415_M8_COPII_TransM_ERGL1B_sec_Sec12p_Sar1p_Sec23p_Sec24p_Bet1p_Bos1p_complex Pre budding complex forming for soluble proteins
   H2O[endoplasmic reticulum] + GTP [endoplasmic reticulum] + KLMA_80415_M8 [endoplasmic reticulum] => H+[endoplasmic reticulum] + GDP [endoplasmic reticulum] + phosphate [endoplasmic reticulum] + KLMA_80415_M8_COP_coated [endoplasmic reticulum]

4844. KLMA_80415_M8_COPII_common_ERGLA_Sec12p_Sar1p_Sec23p_Sec24p_Erv29p COPII formation
   KLMA_80415_M8_COP_coated [endoplasmic reticulum] => KLMA 80415 M8 COP coated [cytoplasm]

4845. KLMA_80415_M8_COPII_common_ERGLA_Ypt1p_Uso1p_bug1p_Bet3p_Bet5p_Trs20p_Trs23p_Trs31p_Trs33p COPII fusion
   H2O [cytoplasm] + GTP [cytoplasm] + KLMA 80415 M8 COP coated [cytoplasm] => H+ [cytoplasm] + phosphate [cytoplasm] + GDP [cytoplasm] + KLMA 80415 M8[Golgi] [Golgi]

4846. KLMA 80415 M9 ERAD misfold sec Kar2p complex
   33 H2O[endoplasmic reticulum] + 33 ATP [endoplasmic reticulum] + KLMA_80415_M9 [endoplasmic reticulum] => 33 H+[endoplasmic reticulum] + 33 phosphate [endoplasmic reticulum] + 33 ADP [endoplasmic reticulum] + KLMA_80415_M9_misf [endoplasmic reticulum]

4847. KLMA_80415_M9_ER demanosylation_s_ERAD3A_sec_Mns1p_complex
   8 H2O[endoplasmic reticulum] + KLMA_80415_M9_misf_G1 [endoplasmic reticulum] => 8 D-mannose [endoplasmic reticulum] + KLMA_80415_M9_misf_G2 [endoplasmic reticulum]

4848. KLMA_80415_M9_ERNG_FL_NG_Htm1p_Pdi1P complex ER demanosylation
   8 H2O[endoplasmic reticulum] + KLMA_80415_M9_misf_G2 [endoplasmic reticulum] => 8 D-mannose [endoplasmic reticulum] + KLMA_80415_M9_misf_G3 [endoplasmic reticulum]

4849. KLMA 80415 M9 cycle accumulation sec acc kar2p complex
   330 H2O[endoplasmic reticulum] + 330 ATP [endoplasmic reticulum] + KLMA_80415_M9_misf2 [endoplasmic reticulum] => 330 H+[endoplasmic reticulum] + 330 phosphate [endoplasmic reticulum] + 330 ADP [endoplasmic reticulum] + KLMA_80415_M9_misfolding_acc [endoplasmic reticulum]

4850. KLMA 80416 ERAD misfold sec Kar2p complex
   13 H2O[endoplasmic reticulum] + 13 ATP [endoplasmic reticulum] + KLMA_80416 [endoplasmic reticulum] => 13 H+[endoplasmic reticulum] + 13 phosphate [endoplasmic reticulum] + 13 ADP [endoplasmic reticulum] + KLMA_80416_misf [endoplasmic reticulum]

4851. KLMA 80416 cycle accumulation sec acc kar2p complex
   130 H2O[endoplasmic reticulum] + 130 ATP [endoplasmic reticulum] + KLMA_80416_misf2 [endoplasmic reticulum] => 130 H+[endoplasmic reticulum] + 130 phosphate [endoplasmic reticulum] + 130 ADP [endoplasmic reticulum] + KLMA_80416_misfolding_acc [endoplasmic reticulum]

4852. KLMA_80416_COPII_TransM_ERGL1B_sec_Sec12p_Sar1p_Sec23p_Sec24p_Bet1p_Bos1p_complex Pre budding complex forming for soluble proteins
   H2O[endoplasmic reticulum] + GTP [endoplasmic reticulum] + KLMA_80416 [endoplasmic reticulum] => H+[endoplasmic reticulum] + GDP [endoplasmic reticulum] + phosphate [endoplasmic reticulum] + KLMA_80416_COP_coated [endoplasmic reticulum]

4853. KLMA_80416_COPII_common_ERGLA_Sec12p_Sar1p_Sec23p_Sec24p_Erv29p COPII formation
   KLMA_80416_COP_coated [endoplasmic reticulum] => KLMA 80416 COP coated [cytoplasm]

4854. KLMA_80416_COPII_common_ERGLA_Ypt1p_Uso1p_bug1p_Bet3p_Bet5p_Trs20p_Trs23p_Trs31p_Trs33p COPII fusion
   H2O [cytoplasm] + GTP [cytoplasm] + KLMA 80416 COP coated [cytoplasm] => H+ [cytoplasm] + phosphate [cytoplasm] + GDP [cytoplasm] + KLMA_80416[Golgi] [Golgi]

4855. KLMA 80427 ERAD misfold sec Kar2p complex
   13 H2O[endoplasmic reticulum] + 13 ATP [endoplasmic reticulum] + KLMA_80427 [endoplasmic reticulum] => 13 H+[endoplasmic reticulum] + 13 phosphate [endoplasmic reticulum] + 13 ADP [endoplasmic reticulum] + KLMA_80427_misf [endoplasmic reticulum]

4856. KLMA 80427 cycle accumulation sec acc kar2p complex
   130 H2O[endoplasmic reticulum] + 130 ATP [endoplasmic reticulum] + KLMA_80427_misf2 [endoplasmic reticulum] => 130 H+[endoplasmic reticulum] + 130 phosphate [endoplasmic reticulum] + 130 ADP [endoplasmic reticulum] + KLMA_80427_misfolding_acc [endoplasmic reticulum]

4857. KLMA_80427_COPII_TransM_ERGL1B_sec_Sec12p_Sar1p_Sec23p_Sec24p_Bet1p_Bos1p_complex Pre budding complex forming for soluble proteins
   H2O[endoplasmic reticulum] + GTP [endoplasmic reticulum] + KLMA_80427 [endoplasmic reticulum] => H+[endoplasmic reticulum] + GDP [endoplasmic reticulum] + phosphate [endoplasmic reticulum] + KLMA_80427_COP_coated [endoplasmic reticulum]

4858. KLMA_80427_COPII_common_ERGLA_Sec12p_Sar1p_Sec23p_Sec24p_Erv29p COPII formation
   KLMA_80427_COP_coated [endoplasmic reticulum] => KLMA 80427 COP coated [cytoplasm]

4859. KLMA_80427_COPII_common_ERGLA_Ypt1p_Uso1p_bug1p_Bet3p_Bet5p_Trs20p_Trs23p_Trs31p_Trs33p COPII fusion
   H2O [cytoplasm] + GTP [cytoplasm] + KLMA 80427 COP coated [cytoplasm] => H+ [cytoplasm] + phosphate [cytoplasm] + GDP [cytoplasm] + KLMA_80427[Golgi] [Golgi]

4860. KLMA 90002 OG M1 ERAD misfold sec Kar2p complex
   6 H2O[endoplasmic reticulum] + 6 ATP [endoplasmic reticulum] + KLMA_90002_OG_M1 [endoplasmic reticulum] => 6 H+[endoplasmic reticulum] + 6 phosphate [endoplasmic reticulum] + 6 ADP [endoplasmic reticulum] + KLMA_90002_OG_M1_misf [endoplasmic reticulum]

4861. KLMA_80235_GPI_the luminal part of the protein is attached to a GPI anchor via a phosphoethanolaminethe luminal part of the protein is attached to a GPI anchor via a phosphoethanolamine_GPIR_complex
   6-O-2-O-((2-aminoethyl)phosphoryl)-alpha-D-mannosyl-(1-2)-{alpha-D-mannosyl-2-O-((2-aminoethyl)phosphoryl)-(1-2)-alpha-D-mannosyl-(1-6)-2-O-((2-aminoethyl)phosphoryl)-alpha-D-mannosyl-(1-4)-alpha-D-glucosaminyl}-O-acyl-1-phosphatidyl-1D-myo-inositol [endoplasmic reticulum] + KLMA_80235 [endoplasmic reticulum] => H2O[endoplasmic reticulum] + KLMA_80235_GPI_G1 [endoplasmic reticulum]

4862. KLMA_80235_GPI_removes the acyl chain from the inositol_Bst1p
   KLMA_80235_GPI_G1 [endoplasmic reticulum] => palmitate [endoplasmic reticulum membrane] + KLMA_80235_GPI_G2 [endoplasmic reticulum]

4863. KLMA 90002 OG M1 cycle accumulation sec acc kar2p complex
   60 H2O[endoplasmic reticulum] + 60 ATP [endoplasmic reticulum] + KLMA_90002_OG_M1_misf2 [endoplasmic reticulum] => 60 H+[endoplasmic reticulum] + 60 phosphate [endoplasmic reticulum] + 60 ADP [endoplasmic reticulum] + KLMA_90002_OG_M1_misfolding_acc [endoplasmic reticulum]

4864. KLMA_90002_OG_M1_COPII_TransM_ERGL1B_sec_Sec12p_Sar1p_Sec23p_Sec24p_Bet1p_Bos1p_complex Pre budding complex forming for soluble proteins
   H2O[endoplasmic reticulum] + GTP [endoplasmic reticulum] + KLMA_90002_OG_M1 [endoplasmic reticulum] => H+[endoplasmic reticulum] + GDP [endoplasmic reticulum] + phosphate [endoplasmic reticulum] + KLMA_90002_OG_M1_COP_coated [endoplasmic reticulum]

4865. KLMA_90002_OG_M1_COPII_common_ERGLA_Sec12p_Sar1p_Sec23p_Sec24p_Erv29p COPII formation
   KLMA_90002_OG_M1_COP_coated [endoplasmic reticulum] => KLMA 90002 OG M1 COP coated [cytoplasm]

4866. KLMA_90002_OG_M1_COPII_common_ERGLA_Ypt1p_Uso1p_bug1p_Bet3p_Bet5p_Trs20p_Trs23p_Trs31p_Trs33p COPII fusion
   H2O [cytoplasm] + GTP [cytoplasm] + KLMA 90002 OG M1 COP coated [cytoplasm] => H+ [cytoplasm] + phosphate [cytoplasm] + GDP [cytoplasm] + KLMA 90002 OG M1[Golgi] [Golgi]

4867. KLMA_90003_OG_M1_ERNG_FLI_NG_Cwh41p_complex ER Glycan trimming I
   H2O[endoplasmic reticulum] + KLMA_90003_OG_M1_G3M9 [endoplasmic reticulum] => D-glucose[endoplasmic reticulum] + KLMA_90003_OG_M1_G2M9 [endoplasmic reticulum]

4868. KLMA_90003_OG_M1_ERNG_FLII_NG_Rot2p_complex ER Glycan trimming II
   H2O[endoplasmic reticulum] + KLMA_90003_OG_M1_G2M9 [endoplasmic reticulum] => D-glucose[endoplasmic reticulum] + KLMA_90003_OG_M1_G1M9 [endoplasmic reticulum]

4869. KLMA_90003_OG_M1_ERNG_FLIII_NG_Rot2p_complex ER Glycan trimming III
   H2O[endoplasmic reticulum] + KLMA_90003_OG_M1_G1M9 [endoplasmic reticulum] => D-glucose[endoplasmic reticulum] + KLMA_90003_OG_M1_M9 [endoplasmic reticulum]

4870. KLMA_90003_OG_M1_ERNG_FLIV_NG_Mns1p_complex ER demanosylation I
   H2O[endoplasmic reticulum] + KLMA_90003_OG_M1_M9 [endoplasmic reticulum] => D-mannose [endoplasmic reticulum] + KLMA_90003_OG_M1_M8 [endoplasmic reticulum]

4871. KLMA_90003_OG_M1_M8_COPII_TransM_ERGL1B_sec_Sec12p_Sar1p_Sec23p_Sec24p_Bet1p_Bos1p_complex Pre budding complex forming for soluble proteins
   H2O[endoplasmic reticulum] + GTP [endoplasmic reticulum] + KLMA_90003_OG_M1_M8 [endoplasmic reticulum] => H+[endoplasmic reticulum] + GDP [endoplasmic reticulum] + phosphate [endoplasmic reticulum] + KLMA_90003_OG_M1_M8_COP_coated [endoplasmic reticulum]

4872. KLMA_90003_OG_M1_M8_COPII_common_ERGLA_Sec12p_Sar1p_Sec23p_Sec24p_Erv29p COPII formation
   KLMA_90003_OG_M1_M8_COP_coated [endoplasmic reticulum] => KLMA 90003 OG M1 M8 COP coated [cytoplasm]

4873. KLMA_90003_OG_M1_M8_COPII_common_ERGLA_Ypt1p_Uso1p_bug1p_Bet3p_Bet5p_Trs20p_Trs23p_Trs31p_Trs33p COPII fusion
   H2O [cytoplasm] + GTP [cytoplasm] + KLMA 90003 OG M1 M8 COP coated [cytoplasm] => H+ [cytoplasm] + phosphate [cytoplasm] + GDP [cytoplasm] + KLMA 90003 OG M1 M8[Golgi] [Golgi]

4874. KLMA 90003 OG M1 M9 ERAD misfold sec Kar2p complex
   10 H2O[endoplasmic reticulum] + 10 ATP [endoplasmic reticulum] + KLMA_90003_OG_M1_M9 [endoplasmic reticulum] => 10 H+[endoplasmic reticulum] + 10 phosphate [endoplasmic reticulum] + 10 ADP [endoplasmic reticulum] + KLMA_90003_OG_M1_M9_misf [endoplasmic reticulum]

4875. KLMA_90003_OG_M1_M9_ER demanosylation_s_ERAD3A_sec_Mns1p_complex
   H2O[endoplasmic reticulum] + KLMA_90003_OG_M1_M9_misf_G1 [endoplasmic reticulum] => D-mannose [endoplasmic reticulum] + KLMA_90003_OG_M1_M9_misf_G2 [endoplasmic reticulum]

4876. KLMA_90003_OG_M1_M9_ERNG_FL_NG_Htm1p_Pdi1P complex ER demanosylation
   H2O[endoplasmic reticulum] + KLMA_90003_OG_M1_M9_misf_G2 [endoplasmic reticulum] => D-mannose [endoplasmic reticulum] + KLMA_90003_OG_M1_M9_misf_G3 [endoplasmic reticulum]

4877. KLMA 90003 OG M1 M9 cycle accumulation sec acc kar2p complex
   100 H2O[endoplasmic reticulum] + 100 ATP [endoplasmic reticulum] + KLMA_90003_OG_M1_M9_misf2 [endoplasmic reticulum] => 100 H+[endoplasmic reticulum] + 100 phosphate [endoplasmic reticulum] + 100 ADP [endoplasmic reticulum] + KLMA_90003_OG_M1_M9_misfolding_acc [endoplasmic reticulum]

4878. KLMA 90009 ERAD misfold sec Kar2p complex
   H2O[endoplasmic reticulum] + ATP [endoplasmic reticulum] + KLMA_90009 [endoplasmic reticulum] => H+[endoplasmic reticulum] + phosphate [endoplasmic reticulum] + ADP [endoplasmic reticulum] + KLMA_90009_misf [endoplasmic reticulum]

4879. KLMA 90009 cycle accumulation sec acc kar2p complex
   10 H2O[endoplasmic reticulum] + 10 ATP [endoplasmic reticulum] + KLMA_90009_misf2 [endoplasmic reticulum] => 10 H+[endoplasmic reticulum] + 10 phosphate [endoplasmic reticulum] + 10 ADP [endoplasmic reticulum] + KLMA_90009_misfolding_acc [endoplasmic reticulum]

4880. KLMA_90009_COPII_TransM_ERGL1B_sec_Sec12p_Sar1p_Sec23p_Sec24p_Bet1p_Bos1p_complex Pre budding complex forming for soluble proteins
   H2O[endoplasmic reticulum] + GTP [endoplasmic reticulum] + KLMA_90009 [endoplasmic reticulum] => H+[endoplasmic reticulum] + GDP [endoplasmic reticulum] + phosphate [endoplasmic reticulum] + KLMA_90009_COP_coated [endoplasmic reticulum]

4881. KLMA_90009_COPII_common_ERGLA_Sec12p_Sar1p_Sec23p_Sec24p_Erv29p COPII formation
   KLMA_90009_COP_coated [endoplasmic reticulum] => KLMA 90009 COP coated [cytoplasm]

4882. KLMA_90009_COPII_common_ERGLA_Ypt1p_Uso1p_bug1p_Bet3p_Bet5p_Trs20p_Trs23p_Trs31p_Trs33p COPII fusion
   H2O [cytoplasm] + GTP [cytoplasm] + KLMA 90009 COP coated [cytoplasm] => H+ [cytoplasm] + phosphate [cytoplasm] + GDP [cytoplasm] + KLMA_90009[Golgi] [Golgi]

4883. KLMA_90010_OG_M1_ERNG_FLI_NG_Cwh41p_complex ER Glycan trimming I
   H2O[endoplasmic reticulum] + KLMA_90010_OG_M1_G3M9 [endoplasmic reticulum] => D-glucose[endoplasmic reticulum] + KLMA_90010_OG_M1_G2M9 [endoplasmic reticulum]

4884. KLMA_90010_OG_M1_ERNG_FLII_NG_Rot2p_complex ER Glycan trimming II
   H2O[endoplasmic reticulum] + KLMA_90010_OG_M1_G2M9 [endoplasmic reticulum] => D-glucose[endoplasmic reticulum] + KLMA_90010_OG_M1_G1M9 [endoplasmic reticulum]

4885. KLMA_90010_OG_M1_ERNG_FLIII_NG_Rot2p_complex ER Glycan trimming III
   H2O[endoplasmic reticulum] + KLMA_90010_OG_M1_G1M9 [endoplasmic reticulum] => D-glucose[endoplasmic reticulum] + KLMA_90010_OG_M1_M9 [endoplasmic reticulum]

4886. KLMA_90010_OG_M1_ERNG_FLIV_NG_Mns1p_complex ER demanosylation I
   H2O[endoplasmic reticulum] + KLMA_90010_OG_M1_M9 [endoplasmic reticulum] => D-mannose [endoplasmic reticulum] + KLMA_90010_OG_M1_M8 [endoplasmic reticulum]

4887. KLMA_90010_OG_M1_M8_COPII_TransM_ERGL1B_sec_Sec12p_Sar1p_Sec23p_Sec24p_Bet1p_Bos1p_complex Pre budding complex forming for soluble proteins
   H2O[endoplasmic reticulum] + GTP [endoplasmic reticulum] + KLMA_90010_OG_M1_M8 [endoplasmic reticulum] => H+[endoplasmic reticulum] + GDP [endoplasmic reticulum] + phosphate [endoplasmic reticulum] + KLMA_90010_OG_M1_M8_COP_coated [endoplasmic reticulum]

4888. KLMA_90010_OG_M1_M8_COPII_common_ERGLA_Sec12p_Sar1p_Sec23p_Sec24p_Erv29p COPII formation
   KLMA_90010_OG_M1_M8_COP_coated [endoplasmic reticulum] => KLMA 90010 OG M1 M8 COP coated [cytoplasm]

4889. KLMA_90010_OG_M1_M8_COPII_common_ERGLA_Ypt1p_Uso1p_bug1p_Bet3p_Bet5p_Trs20p_Trs23p_Trs31p_Trs33p COPII fusion
   H2O [cytoplasm] + GTP [cytoplasm] + KLMA 90010 OG M1 M8 COP coated [cytoplasm] => H+ [cytoplasm] + phosphate [cytoplasm] + GDP [cytoplasm] + KLMA 90010 OG M1 M8[Golgi] [Golgi]

4890. KLMA 90010 OG M1 M9 ERAD misfold sec Kar2p complex
   6 H2O[endoplasmic reticulum] + 6 ATP [endoplasmic reticulum] + KLMA_90010_OG_M1_M9 [endoplasmic reticulum] => 6 H+[endoplasmic reticulum] + 6 phosphate [endoplasmic reticulum] + 6 ADP [endoplasmic reticulum] + KLMA_90010_OG_M1_M9_misf [endoplasmic reticulum]

4891. KLMA_90010_OG_M1_M9_ER demanosylation_s_ERAD3A_sec_Mns1p_complex
   H2O[endoplasmic reticulum] + KLMA_90010_OG_M1_M9_misf_G1 [endoplasmic reticulum] => D-mannose [endoplasmic reticulum] + KLMA_90010_OG_M1_M9_misf_G2 [endoplasmic reticulum]

4892. KLMA_90010_OG_M1_M9_ERNG_FL_NG_Htm1p_Pdi1P complex ER demanosylation
   H2O[endoplasmic reticulum] + KLMA_90010_OG_M1_M9_misf_G2 [endoplasmic reticulum] => D-mannose [endoplasmic reticulum] + KLMA_90010_OG_M1_M9_misf_G3 [endoplasmic reticulum]

4893. KLMA 90010 OG M1 M9 cycle accumulation sec acc kar2p complex
   60 H2O[endoplasmic reticulum] + 60 ATP [endoplasmic reticulum] + KLMA_90010_OG_M1_M9_misf2 [endoplasmic reticulum] => 60 H+[endoplasmic reticulum] + 60 phosphate [endoplasmic reticulum] + 60 ADP [endoplasmic reticulum] + KLMA_90010_OG_M1_M9_misfolding_acc [endoplasmic reticulum]

4894. KLMA_90011_OG_M1_ERNG_FLI_NG_Cwh41p_complex ER Glycan trimming I
   H2O[endoplasmic reticulum] + KLMA_90011_OG_M1_G3M9 [endoplasmic reticulum] => D-glucose[endoplasmic reticulum] + KLMA_90011_OG_M1_G2M9 [endoplasmic reticulum]

Subsystem: Transport